Methane metabolism in Gardnerella vaginalis ATCC 14018 = JCM 11026
Subsystem of 585528.19 (emmamglass/bacterialvaginosis_interactions), a genome-scale metabolic model of Gardnerella vaginalis ATCC 14018 = JCM 11026. It holds 3 reactions and 3 genes.
The model file names no subsystems; reactions are grouped by the subsystem or pathway that their identifiers have in BiGG, VMH, KEGG or MetaCyc, so a group may be only a fragment of its pathway.
The model names genes by KEGG entries, such as gvg:HMPREF0421_20056. These are probably homologs, not this organism's own genes.

1. Fructose-Bisphosphate Aldolase, Putative, EC 4.1.2.13
   Glycerone-phosphate + Glyceraldehyde3-phosphate <=> D-fructose-1,6-bisphosphate  (cytosol)
   Genes: gvg:HMPREF0421_20056

2. carbon-monoxide,water:ferredoxin oxidoreductase, EC 1.2.7.4
   Reducedferredoxin + CO2 + 3 H+ <=> CO + Oxidizedferredoxin + H2O  (cytosol)
   Genes: cthm:CFE_0172

3. D-Arabino-Hex-3-Ulose-6-Phosphate Isomerase, EC 5.3.1.27
   D-arabino-6-Phospho-hex-3-ulose <=> D-fructose-6-phosphate  (cytosol)
   Genes: gvg:HMPREF0421_21239

Genes: gvg:HMPREF0421_20056, cthm:CFE_0172, gvg:HMPREF0421_21239